Pseudomonas_aeruginosa_PAO1_SEED_model (liaochen1988/Source_code_for_Pseudomonas_Metabolomics_Paper): Fatty Acid Degradation
Organism: Pseudomonas aeruginosa PAO1
7 reactions and 27 genes.
The model file names no subsystems; reactions are grouped by the subsystem or pathway that their identifiers have in BiGG, VMH, KEGG or MetaCyc, so a group may be only a fragment of its pathway.

reaction | equation | compartment | EC | gene rule | PMID
(S)-3-Hydroxybutanoyl-CoA:NAD+ oxidoreductase | NAD + (S)-3-Hydroxybutyryl-CoA ⇌ NADH + H+ + Acetoacetyl-CoA | cytosol_0 | 1.1.1.211, 1.1.1.35 | (unknown gene and (fig|287.6655.peg.1828 or fig|287.6655.peg.5463 or fig|287.6655.peg.1714 or fig|287.6655.peg.2698 or fig|287.6655.peg.3197)) or (fig|287.6655.peg.5463 or fig|287.6655.peg.1714 or fig|287.6655.peg.1828 or fig|287.6655.peg.2698 or fig|287.6655.peg.3197) | -
Acetyl-CoA:acetyl-CoA C-acetyltransferase | 2 Acetyl-CoA ⇌ CoA + Acetoacetyl-CoA | cytosol_0 | 2.3.1.9 | (fig|287.6655.peg.3656 or fig|287.6655.peg.1827 or fig|287.6655.peg.4150 or fig|287.6655.peg.2697 or fig|287.6655.peg.5043 or fig|287.6655.peg.3196) or (fig|287.6655.peg.3800 or fig|287.6655.peg.3656 or fig|287.6655.peg.1827 or fig|287.6655.peg.4150 or fig|287.6655.peg.2115 or fig|287.6655.peg.2697) | -
Glutaryl-CoA:(acceptor) 2,3-oxidoreductase (decarboxylating) | FAD + H+ + Glutaryl-CoA ⇌ CO2 + Crotonyl-CoA + FADH2 | cytosol_0 | 1.3.99.7 | fig|287.6655.peg.474 | -
Butanoyl-CoA:oxygen 2-oxidoreductase | Crotonyl-CoA + FADH2 → FAD + H+ + Butyryl-CoA | cytosol_0 | 1.3.3.6, 1.3.8.1, 1.3.99.- | fig|287.6655.peg.2129 | -
(S)-3-Hydroxybutanoyl-CoA hydro-lyase | (S)-3-Hydroxybutyryl-CoA ⇌ H2O + Crotonyl-CoA | cytosol_0 | 4.2.1.-, 4.2.1.17, 4.2.1.55 | fig|287.6655.peg.1828 or fig|287.6655.peg.4568 or fig|287.6655.peg.1075 or fig|287.6655.peg.3197 or fig|287.6655.peg.3627 or fig|287.6655.peg.5463 or fig|287.6655.peg.1308 or fig|287.6655.peg.3016 or fig|287.6655.peg.2936 | -
primary_alcohol:NAD+ oxidoreductase | NAD + 1-Alcohol ⇌ NADH + H+ + RCHO | cytosol_0 | 1.1.1.1, 1.1.1.71 | fig|287.6655.peg.2105 or fig|287.6655.peg.1212 or fig|287.6655.peg.2243 or fig|287.6655.peg.5710 or fig|287.6655.peg.5461 or fig|287.6655.peg.2410 | -
(S)-3-Hydroxybutanoyl-CoA 3-epimerase | (S)-3-Hydroxybutyryl-CoA ⇌ (R)-3-Hydroxybutanoyl-CoA | cytosol_0 | 5.1.2.3 | (fig|287.6655.peg.1828 or fig|287.6655.peg.5463 or fig|287.6655.peg.3197) or (fig|287.6655.peg.3197 or fig|287.6655.peg.5463 or fig|287.6655.peg.1828) | -

Genes: fig|287.6655.peg.1828, fig|287.6655.peg.5463, fig|287.6655.peg.1714, fig|287.6655.peg.2698, fig|287.6655.peg.3197, fig|287.6655.peg.3656, fig|287.6655.peg.1827, fig|287.6655.peg.4150, fig|287.6655.peg.2697, fig|287.6655.peg.5043, fig|287.6655.peg.3196, fig|287.6655.peg.3800, fig|287.6655.peg.2115, fig|287.6655.peg.474, fig|287.6655.peg.2129, fig|287.6655.peg.2105, fig|287.6655.peg.1212, fig|287.6655.peg.2243, fig|287.6655.peg.5710, fig|287.6655.peg.5461, fig|287.6655.peg.2410, fig|287.6655.peg.4568, fig|287.6655.peg.1075, fig|287.6655.peg.3627, fig|287.6655.peg.1308, fig|287.6655.peg.3016, fig|287.6655.peg.2936